Cardiolipin Biosynthesis CL(13:0/17:0/20:0/i-22:0) (SMP0195308)

Organism: Homo sapiens
Category: Metabolite Pathway / Metabolic

Description
Cardiolipin (CL) is an important component of the inner mitochondrial membrane where it constitutes about 20% of the total lipid composition. It is essential for the optimal function of numerous enzymes that are involved in mitochondrial energy metabolism (Wikipedia). Cardiolipin biosynthesis occurs mainly in the mitochondria, but there also exists an alternative synthesis route for CDP-diacylglycerol that takes place in the endoplasmic reticulum. This second route may supplement this pathway. All membrane-localized enzymes are coloured dark green in the image. First, dihydroxyacetone phosphate (or glycerone phosphate) from glycolysis is used by the cytosolic enzyme glycerol-3-phosphate dehydrogenase [NAD(+)] to synthesize sn-glycerol 3-phosphate. Second, the mitochondrial outer membrane enzyme glycerol-3-phosphate acyltransferase esterifies an acyl-group to the sn-1 position of sn-glycerol 3-phosphate to form 1-acyl-sn-glycerol 3-phosphate (lysophosphatidic acid or LPA). Third, the enzyme 1-acyl-sn-glycerol-3-phosphate acyltransferase converts LPA into phosphatidic acid (PA or 1,2-diacyl-sn-glycerol 3-phosphate) by esterifying an acyl-group to the sn-2 position of the glycerol backbone. PA is then transferred to the inner mitochondrial membrane to continue cardiolipin synthesis. Fourth, magnesium-dependent phosphatidate cytidylyltransferase catalyzes the conversion of PA into CDP-diacylglycerol. Fifth, CDP-diacylglycerol--glycerol-3-phosphate 3-phosphatidyltransferase synthesizes phosphatidylglycerophosphate (PGP). Sixth, phosphatidylglycerophosphatase and protein-tyrosine phosphatase dephosphorylates PGP to form phosphatidylglycerol (PG). Last, cardiolipin synthase catalyzes the synthesis of cardiolipin by transferring a phosphatidyl group from a second CDP-diacylglycerol to PG. It requires a divalent metal cation cofactor.

References
PMID 16678169, PMID 21173190, PMID 22409430, PMID 16460752, PMID 24549054, PMID 7772607, PMID 14702039, PMID 17974005